# De Novo Triacylglycerol Biosynthesis TG(22:1(13Z)/18:1(11Z)/22:6(4Z,7Z,10Z,13Z,16Z,19Z)) (PW157737)

Organism: Bos taurus
Category: Metabolic
Propagated by homology from PW024413

## Summary
A triglyceride (TG, triacylglycerol, TAG, or triacylglyceride) is an ester derived from glycerol and three fatty acids. Triglycerides are the main constituents of body fat in humans and other animals, as well as vegetable fat. They are also present in the blood to enable the bidirectional transference of adipose fat and blood glucose from the liver, and are a major component of human skin oils. (Wikipedia) De novo biosynthesis of triglycerides is also known as the phosphatidic acid pathway, and it is mainly associated with the liver and adipose tissue. All membrane-localized enzymes are coloured dark green in the image. First, dihydroxyacetone phosphate (or glycerone phosphate) from glycolysis is used by the cytosolic enzyme glycerol-3-phosphate dehydrogenase [NAD(+)] to synthesize sn-glycerol 3-phosphate. Second, the mitochondrial outer membrane enzyme glycerol-3-phosphate acyltransferase esterifies an acyl-group to the sn-1 position of sn-glycerol 3-phosphate to form 1-acyl-sn-glycerol 3-phosphate (lysophosphatidic acid or LPA). The next three steps are localized to the endoplasmic reticulum membrane. The enzyme 1-acyl-sn-glycerol-3-phosphate acyltransferase converts LPA into phosphatidic acid (1,2-diacyl-sn-glycerol 3-phosphate) by esterifying an acyl-group to the sn-2 position of the glycerol backbone. Next, magnesium-dependent phosphatidate phosphatase catalyzes the conversion of phosphatidic acid into diacylglycerol. Last, the enzyme diacylglycerol O-acyltransferase synthesizes triacylglycerol from diacylglycerol and a fatty acyl-CoA.

## Reactions among these elements
1. Dihydroxyacetone phosphate + NADH => Glycerol 3-phosphate + NAD; catalyst: Glycerol-3-phosphate dehydrogenase [NAD(+)], cytoplasmic (GPD1)
2. Erucoyl-CoA + Glycerol 3-phosphate => Coenzyme A + LysoPA(22:1(13Z)/0:0); catalyst: Glycerol-3-phosphate acyltransferase (GNPAT)
3. LysoPA(22:1(13Z)/0:0) + cis-Vaccenoyl-CoA => Coenzyme A + PA(22:1(13Z)/18:1(11Z)); catalyst: 1-Acyl-sn-glycerol-3-phosphate acyltransferase
4. PA(22:1(13Z)/18:1(11Z)) + Water => DG(22:1(13Z)/18:1(11Z)/0:0) + Phosphate; catalyst: Phosphatidate phosphatase
5. DG(22:1(13Z)/18:1(11Z)/0:0) + Docosahexaenoyl-CoA => TG(22:1(13Z)/18:1(11Z)/22:6(4Z,7Z,10Z,13Z,16Z,19Z)) + Coenzyme A; catalyst: Diacylglycerol O-acyltransferase

## Proteins
Glycerol-3-phosphate dehydrogenase [NAD(+)], cytoplasmic (GPD1, Q5EA88)

## Metabolites
cis-Vaccenoyl-CoA; Coenzyme A; DG(22:1(13Z)/18:1(11Z)/0:0); Dihydroxyacetone phosphate; Docosahexaenoyl-CoA; Erucoyl-CoA; Glycerol 3-phosphate; Hydrogen Ion; LysoPA(22:1(13Z)/0:0); NAD; NADH; PA(22:1(13Z)/18:1(11Z)); Phosphate; TG(22:1(13Z)/18:1(11Z)/22:6(4Z,7Z,10Z,13Z,16Z,19Z)); Water